EMBL GEMs Bifidobacterium thermophilum JCM 1207: Reactions with no subsystem
Organism: Bifidobacterium thermophilum JCM 1207
9 reactions and 7 genes.

reaction | equation | compartment | EC | gene rule | PMID
ALCD2yi: Alcohol dehydrogenase (ethanol, NADP) | Acetaldehyde + H+ + NADPH -> Ethanol + NADP+ | cytosol | 1.1.1.71 | WP_044280541.1 | -
KARA1i: Acetohydroxy acid isomeroreductase | (S)-2-Acetolactate + H+ + NADPH -> (R)-2,3-Dihydroxy-3-methylbutanoate + NADP+ | cytosol | 1.1.1.86 | WP_044280421.1 | -
NCTPPRT: Nicotinate phosphoribosyltransferase | Nicotinate D-ribonucleotide + Diphosphate <-> H+ + Nicotinate + 5-Phospho-alpha-D-ribose 1-diphosphate | cytosol | - | WP_044280049.1 | -
PGK_1: Phosphoglycerate kinase | 3-Phospho-D-glyceroyl phosphate + ADP <-> 3-Phospho-D-glycerate + ATP | cytosol | - | WP_044279851.1 | -
PGM_1: Phosphoglycerate mutase | 3-Phospho-D-glycerate <-> D-Glycerate 2-phosphate | cytosol | 5.4.2.12 | WP_044279718.1 | -
PPGKr | D-Glucose 6-phosphate + H2O -> D-Glucose + Phosphate | cytosol | 3.1.3.9 | WP_026503294.1 | -
CYSTGL_1: Cystathionine g lyase | H2O + L Cystathionine -> 2-Oxobutanoate + L-Cysteine + Ammonium | cytosol | - | WP_044280308.1 | -
SHSL1_1: O succinylhomoserine lyase  L cysteine | L-Cysteine + O-Succinyl-L-homoserine -> H+ + Succinate + L Cystathionine | cytosol | - | - | -
Growth: Biomass reaction | 0.000215957 10-Formyltetrahydrofolate + 0.497466 L-Alanine + 0.000215957 S-Adenosyl-L-methionine + 0.286451 L-Arginine + 0.233442 L-Asparagine + 0.233442 L-Aspartate + 52.4155 ATP + 0.00504062 Calcium + 0.00504062 Chloride + 0.000557809 CoA + 9.68419e-05 Co2+ + 0.129292 CTP + 0.000686609 Cu2+ + 0.0886878 L-Cysteine + 0.0253397 DATP + 0.0261638 DCTP + 0.0261638 DGTP + 0.0253397 DTTP + 0.000215957 FAD + 0.00650293 Fe2+ + 0.00756142 Fe3+ + 0.254849 L-Glutamine + 0.254849 L-Glutamate + 0.59329 Glycine + 0.208303 GTP + 47.0666 H2O + 0.0917461 L-Histidine + 0.281354 L-Isoleucine + 0.189029 Potassium + 0.436303 L-Leucine + 0.332324 L-Lysine + 0.148832 L-Methionine + 0.00840103 Magnesium + 0.000215957 5,10-Methylenetetrahydrofolate + 0.000669178 Mn2+ + 9.68419e-05 Menaquinol 8 + 0.00177318 NAD+ + 0.000432883 NADP+ + 0.179414 L-Phenylalanine + 0.214074 L-Proline + 0.000215957 Pyridoxal 5'-phosphate + 0.000215957 Riboflavin + 0.208977 L-Serine + 0.004201 Sulfate + 0.000215957 5,6,7,8-Tetrahydrofolate + 0.000215957 Thiamine diphosphate + 0.245675 L-Threonine + 0.0550478 L-Tryptophan + 0.133541 L-Tyrosine + 0.0968419 Undecaprenyl-diphospho-N-acetylmuramoyl-(N-acetylglucosamine)-L-ala-D-glu-meso-2,6-diaminopimeloyl-D-ala-D-ala + 0.139553 UTP + 0.409798 L-Valine + 0.000330231 Zinc -> 52.2462 ADP + 52.2462 H+ + 52.242 Phosphate + 0.749462 Diphosphate | cytosol | - | - | -

Genes: WP_044280541.1, WP_044280308.1, WP_044280421.1, WP_044280049.1, WP_044279851.1, WP_044279718.1, WP_026503294.1